Glycerolipid metabolism in Homo sapiens
Subsystem of blankName (saracardoso/Metabolic_Models), a genome-scale metabolic model of Homo sapiens. It holds 74 reactions and 66 genes.

1. MAR00453, EC 1.1.1.1, 1.1.1.2, 1.1.1.21, 1.1.1.72
   glyceraldehyde + H+ + NADPH <-> glycerol + NADP+  (cytosol)
   Genes: AKR1B1 or AKR1A1 or ADH6 or ADH1A or ADH7 or ADH1B or ADH5 or AKR1B10 or ADH4 or ADH1C
   Evidence: PMID 11716357, 6753936, 6815419, 8916913, 9693960

2. MAR00456, EC 1.2.1.3
   glyceraldehyde + H2O + NAD+ -> glycerate + 2 H+ + NADH  (cytosol)
   Genes: ALDH3A2 or ALDH2 or ALDH1B1 or ALDH9A1 or ALDH7A1
   Evidence: PMID 12705826, 170276, 6189823, 6285247, 8155713 Closed in the default model.

3. MAR00458, EC 1.1.1.1, 1.1.1.2, 1.1.1.21, 1.1.1.72
   glycerol + NADP+ -> glyceraldehyde + H+ + NADPH  (mitochondria)
   Genes: AKR1B1 or AKR1A1 or ADH6 or ADH1A or ADH7 or ADH1B or ADH5 or AKR1B10 or ADH4 or ADH1C
   Evidence: PMID 11716357, 6753936, 6815419, 8916913, 9693960

4. MAR00459, EC 1.2.1.3
   glyceraldehyde + H2O + NAD+ -> glycerate + 2 H+ + NADH  (mitochondria)
   Genes: ALDH3A2 or ALDH2 or ALDH1B1 or ALDH9A1 or ALDH7A1
   Evidence: PMID 12705826, 170276, 6189823, 6285247, 8155713

5. MAR00486, EC 2.3.1.15
   lauroyl-CoA + sn-glycerol-3-phosphate -> 1-acylglycerol-3P-laur + CoA  (cytosol)
   Genes: GPAM or GPAT3 or GPAT4 or GPAT2
   Evidence: PMID 12573444, 17170135, 17389595

6. MAR00487, EC 2.3.1.15
   sn-glycerol-3-phosphate + tridecanoyl-CoA -> 1-acylglycerol-3P-tridec + CoA  (cytosol)
   Genes: GPAM or GPAT3 or GPAT4 or GPAT2
   Evidence: PMID 12573444, 17170135, 17389595

7. MAR00488, EC 2.3.1.15
   myristoyl-CoA + sn-glycerol-3-phosphate -> 1-acylglycerol-3P-myrist + CoA  (cytosol)
   Genes: GPAM or GPAT3 or GPAT4 or GPAT2
   Evidence: PMID 12573444, 17170135, 17389595

8. MAR00489, EC 2.3.1.15
   (9E)-tetradecenoyl-CoA + sn-glycerol-3-phosphate -> 1-acylglycerol-3P-9-tetrade + CoA  (cytosol)
   Genes: GPAM or GPAT3 or GPAT4 or GPAT2
   Evidence: PMID 12573444, 17170135, 17389595

9. MAR00490, EC 2.3.1.15
   (7Z)-tetradecenoyl-CoA + sn-glycerol-3-phosphate -> 1-acylglycerol-3P-7-tetrade + CoA  (cytosol)
   Genes: GPAM or GPAT3 or GPAT4 or GPAT2
   Evidence: PMID 12573444, 17170135, 17389595

10. MAR00491, EC 2.3.1.15
   5-tetradecenoyl-CoA + sn-glycerol-3-phosphate -> 1-acylglycerol-3P-5-tetrade + CoA  (cytosol)
   Genes: GPAM or GPAT3 or GPAT4 or GPAT2
   Evidence: PMID 12573444, 17170135, 17389595

11. MAR00492, EC 2.3.1.15
   pentadecanoyl-CoA + sn-glycerol-3-phosphate -> 1-acylglycerol-3P-pentade + CoA  (cytosol)
   Genes: GPAM or GPAT3 or GPAT4 or GPAT2
   Evidence: PMID 12573444, 17170135, 17389595

12. MAR00493, EC 2.3.1.15
   palmitoyl-CoA + sn-glycerol-3-phosphate -> 1-acylglycerol-3P-palm + CoA  (cytosol)
   Genes: GPAM or GPAT3 or GPAT4 or GPAT2
   Evidence: PMID 12573444, 17170135, 17389595

13. MAR00494, EC 2.3.1.15
   palmitoleoyl-CoA + sn-glycerol-3-phosphate -> 1-acylglycerol-3P-palmn + CoA  (cytosol)
   Genes: GPAM or GPAT3 or GPAT4 or GPAT2
   Evidence: PMID 12573444, 17170135, 17389595 Closed in the default model.

14. MAR00495, EC 2.3.1.15
   7-hexadecenoyl-CoA + sn-glycerol-3-phosphate -> 1-acylglycerol-3P-7-hexade + CoA  (cytosol)
   Genes: GPAM or GPAT3 or GPAT4 or GPAT2
   Evidence: PMID 12573444, 17170135, 17389595

15. MAR00496, EC 2.3.1.15
   heptadecanoyl-CoA + sn-glycerol-3-phosphate -> 1-acylglycerol-3P-heptade + CoA  (cytosol)
   Genes: GPAM or GPAT3 or GPAT4 or GPAT2
   Evidence: PMID 12573444, 17170135, 17389595

16. MAR00497, EC 2.3.1.15
   (10Z)-heptadecenoyl-CoA + sn-glycerol-3-phosphate -> 1-acylglycerol-3P-10-heptade + CoA  (cytosol)
   Genes: GPAM or GPAT3 or GPAT4 or GPAT2
   Evidence: PMID 12573444, 17170135, 17389595

17. MAR00498, EC 2.3.1.15
   9-heptadecenoyl-CoA + sn-glycerol-3-phosphate -> 1-acylglycerol-3P-9-heptade + CoA  (cytosol)
   Genes: GPAM or GPAT3 or GPAT4 or GPAT2
   Evidence: PMID 12573444, 17170135, 17389595

18. MAR00499, EC 2.3.1.15
   sn-glycerol-3-phosphate + stearoyl-CoA -> 1-acylglycerol-3P-stea + CoA  (cytosol)
   Genes: GPAM or GPAT3 or GPAT4 or GPAT2
   Evidence: PMID 12573444, 17170135, 17389595

19. MAR00500, EC 2.3.1.15
   (13Z)-octadecenoyl-CoA + sn-glycerol-3-phosphate -> 1-acylglycerol-3P-13-octade + CoA  (cytosol)
   Genes: GPAM or GPAT3 or GPAT4 or GPAT2
   Evidence: PMID 12573444, 17170135, 17389595

20. MAR00501, EC 2.3.1.15
   cis-vaccenoyl-CoA + sn-glycerol-3-phosphate -> 1-acylglycerol-3P-cis-vac + CoA  (cytosol)
   Genes: GPAM or GPAT3 or GPAT4 or GPAT2
   Evidence: PMID 12573444, 17170135, 17389595

21. MAR00502, EC 2.3.1.15
   oleoyl-CoA + sn-glycerol-3-phosphate -> 1-acylglycerol-3P-ol + CoA  (cytosol)
   Genes: GPAM or GPAT3 or GPAT4 or GPAT2
   Evidence: PMID 12573444, 17170135, 17389595

22. MAR00503, EC 2.3.1.15
   (9E)-octadecenoyl-CoA + sn-glycerol-3-phosphate -> 1-acylglycerol-3P-9-octade + CoA  (cytosol)
   Genes: GPAM or GPAT3 or GPAT4 or GPAT2
   Evidence: PMID 12573444, 17170135, 17389595

23. MAR00504, EC 2.3.1.15
   (7Z)-octadecenoyl-CoA + sn-glycerol-3-phosphate -> 1-acylglycerol-3P-7-octade + CoA  (cytosol)
   Genes: GPAM or GPAT3 or GPAT4 or GPAT2
   Evidence: PMID 12573444, 17170135, 17389595

24. MAR00505, EC 2.3.1.15
   (6Z,9Z)-octadecadienoyl-CoA + sn-glycerol-3-phosphate -> 1-acylglycerol-3P-6,9-octa + CoA  (cytosol)
   Genes: GPAM or GPAT3 or GPAT4 or GPAT2
   Evidence: PMID 12573444, 17170135, 17389595

25. MAR00506, EC 2.3.1.15
   nonadecanoyl-CoA + sn-glycerol-3-phosphate -> 1-acylglycerol-3P-nanode + CoA  (cytosol)
   Genes: GPAM or GPAT3 or GPAT4 or GPAT2

26. MAR00507, EC 2.3.1.15
   eicosanoyl-CoA + sn-glycerol-3-phosphate -> 1-acylglycerol-3P-eico + CoA  (cytosol)
   Genes: GPAM or GPAT3 or GPAT4 or GPAT2
   Evidence: PMID 12573444, 17170135, 17389595

27. MAR00508, EC 2.3.1.15
   (13Z)-eicosenoyl-CoA + sn-glycerol-3-phosphate -> 1-acylglycerol-3P-13-eicose + CoA  (cytosol)
   Genes: GPAM or GPAT3 or GPAT4 or GPAT2
   Evidence: PMID 12573444, 17170135, 17389595

28. MAR00509, EC 2.3.1.15
   (11Z)-eicosenoyl-CoA + sn-glycerol-3-phosphate -> 1-acylglycerol-3P-11-eico + CoA  (cytosol)
   Genes: GPAM or GPAT3 or GPAT4 or GPAT2
   Evidence: PMID 12573444, 17170135, 17389595

29. MAR00510, EC 2.3.1.15
   9-eicosenoyl-CoA + sn-glycerol-3-phosphate -> 1-acylglycerol-3P-9-eicose + CoA  (cytosol)
   Genes: GPAM or GPAT3 or GPAT4 or GPAT2
   Evidence: PMID 12573444, 17170135, 17389595

30. MAR00511, EC 2.3.1.15
   (8Z,11Z)-eicosadienoyl-CoA + sn-glycerol-3-phosphate -> 1-acylglycerol-3P-8,11-eico + CoA  (cytosol)
   Genes: GPAM or GPAT3 or GPAT4 or GPAT2
   Evidence: PMID 12573444, 17170135, 17389595

31. MAR00512, EC 2.3.1.15
   (5Z,8Z,11Z)-eicosatrienoyl-CoA + sn-glycerol-3-phosphate -> 1-acylglycerol-3P-5,8,11-eico + CoA  (cytosol)
   Genes: GPAM or GPAT3 or GPAT4 or GPAT2
   Evidence: PMID 12573444, 17170135, 17389595

32. MAR00513, EC 2.3.1.15
   heneicosanoyl-CoA + sn-glycerol-3-phosphate -> 1-acylglycerol-3P-heneico + CoA  (cytosol)
   Genes: GPAM or GPAT3 or GPAT4 or GPAT2

33. MAR00514, EC 2.3.1.15
   docosanoyl-CoA + sn-glycerol-3-phosphate -> 1-acylglycerol-3P-docosa + CoA  (cytosol)
   Genes: GPAM or GPAT3 or GPAT4 or GPAT2
   Evidence: PMID 12573444, 17170135, 17389595

34. MAR00515, EC 2.3.1.15
   (13Z)-docosenoyl-CoA + sn-glycerol-3-phosphate -> 1-acylglycerol-3P-13-docose + CoA  (cytosol)
   Genes: GPAM or GPAT3 or GPAT4 or GPAT2
   Evidence: PMID 12573444, 17170135, 17389595

35. MAR00516, EC 2.3.1.15
   (11Z)-docosenoyl-CoA + sn-glycerol-3-phosphate -> 1-acylglycerol-3P-11-docose + CoA  (cytosol)
   Genes: GPAM or GPAT3 or GPAT4 or GPAT2
   Evidence: PMID 12573444, 17170135, 17389595

36. MAR00517, EC 2.3.1.15
   sn-glycerol-3-phosphate + tricosanoyl-CoA -> 1-acylglycerol-3P-trico + CoA  (cytosol)
   Genes: GPAM or GPAT3 or GPAT4 or GPAT2
   Evidence: PMID 12573444, 17170135, 17389595

37. MAR00518, EC 2.3.1.15
   sn-glycerol-3-phosphate + tetracosanoyl-CoA -> 1-acylglycerol-3P-tetraco + CoA  (cytosol)
   Genes: GPAM or GPAT3 or GPAT4 or GPAT2
   Evidence: PMID 12573444, 17170135, 17389595

38. MAR00519, EC 2.3.1.15
   (15Z)-tetracosenoyl-CoA + sn-glycerol-3-phosphate -> 1-acylglycerol-3P-15-tetra + CoA  (cytosol)
   Genes: GPAM or GPAT3 or GPAT4 or GPAT2
   Evidence: PMID 12573444, 17170135, 17389595

39. MAR00520, EC 2.3.1.15
   hexacosanoyl-CoA + sn-glycerol-3-phosphate -> 1-acylglycerol-3P-hexacosa + CoA  (cytosol)
   Genes: GPAM or GPAT3 or GPAT4 or GPAT2
   Evidence: PMID 12573444, 17170135, 17389595

40. MAR00521, EC 2.3.1.15
   hexacosenoyl-CoA + sn-glycerol-3-phosphate -> 1-acylglycerol-3P-hexecose + CoA  (cytosol)
   Genes: GPAM or GPAT3 or GPAT4 or GPAT2
   Evidence: PMID 12573444, 17170135, 17389595

41. MAR00522, EC 2.3.1.15
   linolenoyl-CoA + sn-glycerol-3-phosphate -> 1-acylglycerol-3P-linolen + CoA  (cytosol)
   Genes: GPAM or GPAT3 or GPAT4 or GPAT2
   Evidence: PMID 12573444, 17170135, 17389595

42. MAR00523, EC 2.3.1.15
   (6Z,9Z,12Z,15Z)-octadecatetraenoyl-CoA + sn-glycerol-3-phosphate -> 1-acylglycerol-3P-6,9,12,15-octa + CoA  (cytosol)
   Genes: GPAM or GPAT3 or GPAT4 or GPAT2
   Evidence: PMID 12573444, 17170135, 17389595

43. MAR00524, EC 2.3.1.15
   (8Z,11Z,14Z,17Z)-eicosatetraenoyl-CoA + sn-glycerol-3-phosphate -> 1-acylglycerol-3P-8,11,14,17-eico + CoA  (cytosol)
   Genes: GPAM or GPAT3 or GPAT4 or GPAT2
   Evidence: PMID 12573444, 17170135, 17389595

44. MAR00525, EC 2.3.1.15
   (5Z,8Z,11Z,14Z,17Z)-eicosapentaenoyl-CoA + sn-glycerol-3-phosphate -> 1-acylglycerol-3P-5,8,11,14,17-eico + CoA  (cytosol)
   Genes: GPAM or GPAT3 or GPAT4 or GPAT2
   Evidence: PMID 12573444, 17170135, 17389595

45. MAR00526, EC 2.3.1.15
   (7Z,10Z,13Z,16Z,19Z)-docosapentaenoyl-CoA + sn-glycerol-3-phosphate -> 1-acylglycerol-3P-7,10,13,16,19-docosa + CoA  (cytosol)
   Genes: GPAM or GPAT3 or GPAT4 or GPAT2
   Evidence: PMID 12573444, 17170135, 17389595

46. MAR00527, EC 2.3.1.15
   (9Z,12Z,15Z,18Z,21Z)-tetracosapentaenoyl-CoA + sn-glycerol-3-phosphate -> 1-acylglycerol-3P-9,12,15,18,21-tetra + CoA  (cytosol)
   Genes: GPAM or GPAT3 or GPAT4 or GPAT2
   Evidence: PMID 12573444, 17170135, 17389595

47. MAR00528, EC 2.3.1.15
   (6Z,9Z,12Z,15Z,18Z,21Z)-tetracosahexaenoyl-CoA + sn-glycerol-3-phosphate -> 1-acylglycerol-3P-6,9,12,15,18,21-tetra + CoA  (cytosol)
   Genes: GPAM or GPAT3 or GPAT4 or GPAT2
   Evidence: PMID 12573444, 17170135, 17389595

48. MAR00529, EC 2.3.1.15
   (4Z,7Z,10Z,13Z,16Z,19Z)-docosahexaenoyl-CoA + sn-glycerol-3-phosphate -> 1-acylglycerol-3P-4,7,10,13,16,19-doco + CoA  (cytosol)
   Genes: GPAM or GPAT3 or GPAT4 or GPAT2
   Evidence: PMID 12573444, 17170135, 17389595

49. MAR00530, EC 2.3.1.15
   (11Z,14Z,17Z)-eicosatrienoyl-CoA + sn-glycerol-3-phosphate -> 1-acylglycerol-3P-11,14,17-eico + CoA  (cytosol)
   Genes: GPAM or GPAT3 or GPAT4 or GPAT2
   Evidence: PMID 12573444, 17170135, 17389595

50. MAR00531, EC 2.3.1.15
   13,16,19-docosatrienoyl-CoA + sn-glycerol-3-phosphate -> 1-acylglycerol-3P-13,16,19-doco + CoA  (cytosol)
   Genes: GPAM or GPAT3 or GPAT4 or GPAT2
   Evidence: PMID 12573444, 17170135, 17389595

51. MAR00532, EC 2.3.1.15
   10,13,16,19-docosatetraenoyl-CoA + sn-glycerol-3-phosphate -> 1-acylglycerol-3P-10,13,16,19-doco + CoA  (cytosol)
   Genes: GPAM or GPAT3 or GPAT4 or GPAT2
   Evidence: PMID 12573444, 17170135, 17389595

52. MAR00533, EC 2.3.1.15
   12,15,18,21-tetracosatetraenoyl-CoA + sn-glycerol-3-phosphate -> 1-acylglycerol-3P-12,15,18,21-tetra + CoA  (cytosol)
   Genes: GPAM or GPAT3 or GPAT4 or GPAT2
   Evidence: PMID 12573444, 17170135, 17389595

53. MAR00534, EC 2.3.1.15
   linoleoyl-CoA + sn-glycerol-3-phosphate -> 1-acylglycerol-3P-lin + CoA  (cytosol)
   Genes: GPAM or GPAT3 or GPAT4 or GPAT2
   Evidence: PMID 12573444, 17170135, 17389595

54. MAR00535, EC 2.3.1.15
   gamma-linolenoyl-CoA + sn-glycerol-3-phosphate -> 1-acylglycerol-3P-gamma-lin + CoA  (cytosol)
   Genes: GPAM or GPAT3 or GPAT4 or GPAT2
   Evidence: PMID 12573444, 17170135, 17389595

55. MAR00536, EC 2.3.1.15
   dihomo-gamma-linolenoyl-CoA + sn-glycerol-3-phosphate -> 1-acylglycerol-3P-dihomo-gamma + CoA  (cytosol)
   Genes: GPAM or GPAT3 or GPAT4 or GPAT2
   Evidence: PMID 12573444, 17170135, 17389595

56. MAR00537, EC 2.3.1.15
   arachidonyl-CoA + sn-glycerol-3-phosphate -> 1-acylglycerol-3P-arach + CoA  (cytosol)
   Genes: GPAM or GPAT3 or GPAT4 or GPAT2
   Evidence: PMID 12573444, 17170135, 17389595

57. MAR00538, EC 2.3.1.15
   (7Z,10Z,13Z,16Z)-docosatetraenoyl-CoA + sn-glycerol-3-phosphate -> 1-acylglycerol-3P-7,10,13,16-docosa + CoA  (cytosol)
   Genes: GPAM or GPAT3 or GPAT4 or GPAT2
   Evidence: PMID 12573444, 17170135, 17389595

58. MAR00539, EC 2.3.1.15
   (9Z,12Z,15Z,18Z)-tetracosatetraenoyl-CoA + sn-glycerol-3-phosphate -> 1-acylglycerol-3P-9,12,15,18-tetraco + CoA  (cytosol)
   Genes: GPAM or GPAT3 or GPAT4 or GPAT2
   Evidence: PMID 12573444, 17170135, 17389595

59. MAR00540, EC 2.3.1.15
   (6Z,9Z,12Z,15Z,18Z)-tetracosapentaenoyl-CoA + sn-glycerol-3-phosphate -> 1-acylglycerol-3P-6,9,12,15,18-tetraco + CoA  (cytosol)
   Genes: GPAM or GPAT3 or GPAT4 or GPAT2
   Evidence: PMID 12573444, 17170135, 17389595

60. MAR00541, EC 2.3.1.15
   (4Z,7Z,10Z,13Z,16Z)-docosapentaenoyl-CoA + sn-glycerol-3-phosphate -> 1-acylglycerol-3P-4,7,10,13,16-docosa + CoA  (cytosol)
   Genes: GPAM or GPAT3 or GPAT4 or GPAT2
   Evidence: PMID 12573444, 17170135, 17389595

61. MAR00542, EC 2.3.1.15
   (11Z,14Z)-eicosadienoyl-CoA + sn-glycerol-3-phosphate -> 1-acylglycerol-3P-11,14-eicosa + CoA  (cytosol)
   Genes: GPAM or GPAT3 or GPAT4 or GPAT2
   Evidence: PMID 12573444, 17170135, 17389595

62. MAR00543, EC 2.3.1.15
   (13Z,16Z)-docosadienoyl-CoA + sn-glycerol-3-phosphate -> 1-acylglycerol-3P-13,16-docosa + CoA  (cytosol)
   Genes: GPAM or GPAT3 or GPAT4 or GPAT2
   Evidence: PMID 12573444, 17170135, 17389595

63. MAR00544, EC 2.3.1.15
   10,13,16-docosatrienoyl-CoA + sn-glycerol-3-phosphate -> 1-acylglycerol-3P-10,13,16-docosa + CoA  (cytosol)
   Genes: GPAM or GPAT3 or GPAT4 or GPAT2
   Evidence: PMID 12573444, 17170135, 17389595

64. MAR00673, EC 2.7.1.94
   1-acylglycerol-LD-TG1 pool + ATP -> ADP + H+ + 1-acylglycerol-3P pool  (cytosol)
   Genes: AGK

65. MAR00588, EC 2.3.1.51
   1-acylglycerol-3P pool + acyl-CoA pool -> CoA + phosphatidate-LD-TAG pool  (cytosol)
   Genes: ABHD5 or AGPAT4 or MBOAT2 or AGPAT5 or AGPAT3 or AGPAT2 or MBOAT1 or LCLAT1 or AGPAT1
   Evidence: PMID 16620771 Closed in the default model.

66. MAR00596, EC 3.1.3.4
   H2O + phosphatidate-LD-TAG pool -> 1,2-diacylglycerol-LD-TAG pool + Pi  (cytosol)
   Genes: PLPP1 or LPIN2 or PLPPR2 or PLPPR4 or PLPPR3 or LPIN3 or LPIN1 or PLPP2 or PLPP5 or PLPP3 or PLPP4
   Evidence: PMID 15258914, 8403799 Closed in the default model.

67. MAR00674, EC 2.7.1.94
   1-acylglycerol-LD-PC pool + ATP -> ADP + H+ + 1-acylglycerol-3P pool  (cytosol)
   Genes: AGK

68. MAR00675, EC 2.7.1.94
   1-acylglycerol-LD-PE pool + ATP -> ADP + H+ + 1-acylglycerol-3P pool  (cytosol)
   Genes: AGK

69. MAR00676, EC 2.7.1.94
   1-acylglycerol-LD-PS pool + ATP -> ADP + H+ + 1-acylglycerol-3P pool  (cytosol)
   Genes: AGK

70. MAR00677, EC 2.7.1.94
   1-acylglycerol-LD-PI pool + ATP -> ADP + H+ + 1-acylglycerol-3P pool  (cytosol)
   Genes: AGK

71. MAR00678, EC 2.7.1.94
   1-acylglycerol-LD-SM pool + ATP -> ADP + H+ + 1-acylglycerol-3P pool  (cytosol)
   Genes: AGK

72. MAR04296, EC 4.2.3.2
   ethanolamine-phosphate + H2O -> acetaldehyde + H+ + NH3 + Pi  (cytosol)
   Genes: ETNPPL
   Evidence: PMID 5498429 Closed in the default model.

73. MAR04390, EC 3.1.3.1
   DHAP + H2O <-> glycerone + Pi  (extracellular)
   Genes: ALPL or ALPP or ALPG or ALPI
   Evidence: PMID 1730777, 3042787

74. MAR05254, EC 3.1.1.4
   H2O + PC-LD pool -> 2-lysolecithin pool + H+ + fatty acid pool  (lysosome)
   Genes: PLA2G10 or PLA2G3 or PLA2G4C or PLA2G4A or PLA2G2D or PLA2G12A or PLA2G5 or PLA2G12B or PLA2G2F or PLA2G4D or PLB1 or PLA2G4F or JMJD7-PLA2G4B or PLA2G1B or PLAAT3 or PLA2G6 or PLA2G2C or PLA2G4E or PLA2G2A or PLA2G2E or PLA2G4B
   Evidence: PMID 11275266, 14744027, 7356635 Closed in the default model.